AGORA 1.03 Parvimonas micra ATCC 33270: Exchange/demand reaction
Organism: Parvimonas micra ATCC 33270
91 reactions and 105 genes.

reaction | equation | compartment | EC | gene rule | PMID
DM_atp_c_: Demand for ATP, Cytosolic | ATP + H2O => ADP + H+ + phosphate | cytosol | - | - | -
dreplication: DNA replication | => DNA replication | cytosol | - | (411465.1.peg.1002 and 411465.1.peg.1003 and 411465.1.peg.108 and 411465.1.peg.1102 and 411465.1.peg.111 and 411465.1.peg.1204 and 411465.1.peg.1213 and 411465.1.peg.1214 and 411465.1.peg.1233 and 411465.1.peg.1336 and 411465.1.peg.1372 and 411465.1.peg.1422 and 411465.1.peg.424 and 411465.1.peg.506 and 411465.1.peg.507 and 411465.1.peg.510 and 411465.1.peg.511 and 411465.1.peg.764 and 411465.1.peg.939) or (411465.1.peg.1002 and 411465.1.peg.1003 and 411465.1.peg.108 and 411465.1.peg.1102 and 411465.1.peg.111 and 411465.1.peg.1204 and 411465.1.peg.1213 and 411465.1.peg.1214 and 411465.1.peg.1233 and 411465.1.peg.1336 and 411465.1.peg.1372 and 411465.1.peg.424 and 411465.1.peg.506 and 411465.1.peg.507 and 411465.1.peg.510 and 411465.1.peg.511 and 411465.1.peg.651 and 411465.1.peg.764 and 411465.1.peg.939) or (411465.1.peg.1002 and 411465.1.peg.1003 and 411465.1.peg.108 and 411465.1.peg.1102 and 411465.1.peg.111 and 411465.1.peg.1204 and 411465.1.peg.1213 and 411465.1.peg.1214 and 411465.1.peg.1256 and 411465.1.peg.1336 and 411465.1.peg.1372 and 411465.1.peg.1422 and 411465.1.peg.424 and 411465.1.peg.506 and 411465.1.peg.507 and 411465.1.peg.510 and 411465.1.peg.511 and 411465.1.peg.764 and 411465.1.peg.939) or (411465.1.peg.1002 and 411465.1.peg.1003 and 411465.1.peg.108 and 411465.1.peg.1102 and 411465.1.peg.111 and 411465.1.peg.1204 and 411465.1.peg.1213 and 411465.1.peg.1214 and 411465.1.peg.1256 and 411465.1.peg.1336 and 411465.1.peg.1372 and 411465.1.peg.424 and 411465.1.peg.506 and 411465.1.peg.507 and 411465.1.peg.510 and 411465.1.peg.511 and 411465.1.peg.651 and 411465.1.peg.764 and 411465.1.peg.939) | -
pbiosynthesis: Protein biosynthesis | => Protein biosynthesis | cytosol | - | 411465.1.peg.1038 and 411465.1.peg.106 and 411465.1.peg.1077 and 411465.1.peg.1106 and 411465.1.peg.1107 and 411465.1.peg.112 and 411465.1.peg.1189 and 411465.1.peg.1193 and 411465.1.peg.1205 and 411465.1.peg.1215 and 411465.1.peg.1234 and 411465.1.peg.1278 and 411465.1.peg.1340 and 411465.1.peg.1344 and 411465.1.peg.1346 and 411465.1.peg.1352 and 411465.1.peg.1353 and 411465.1.peg.1356 and 411465.1.peg.1421 and 411465.1.peg.1423 and 411465.1.peg.1458 and 411465.1.peg.1483 and 411465.1.peg.1485 and 411465.1.peg.1495 and 411465.1.peg.1498 and 411465.1.peg.1500 and 411465.1.peg.1501 and 411465.1.peg.1502 and 411465.1.peg.1507 and 411465.1.peg.1508 and 411465.1.peg.1509 and 411465.1.peg.1510 and 411465.1.peg.1511 and 411465.1.peg.1512 and 411465.1.peg.1513 and 411465.1.peg.1514 and 411465.1.peg.1515 and 411465.1.peg.1516 and 411465.1.peg.1517 and 411465.1.peg.1518 and 411465.1.peg.1519 and 411465.1.peg.1520 and 411465.1.peg.1521 and 411465.1.peg.1522 and 411465.1.peg.1523 and 411465.1.peg.1524 and 411465.1.peg.1525 and 411465.1.peg.1526 and 411465.1.peg.1527 and 411465.1.peg.1555 and 411465.1.peg.1577 and 411465.1.peg.303 and 411465.1.peg.305 and 411465.1.peg.331 and 411465.1.peg.332 and 411465.1.peg.358 and 411465.1.peg.402 and 411465.1.peg.420 and 411465.1.peg.428 and 411465.1.peg.455 and 411465.1.peg.456 and 411465.1.peg.505 and 411465.1.peg.52 and 411465.1.peg.53 and 411465.1.peg.607 and 411465.1.peg.619 and 411465.1.peg.72 and 411465.1.peg.73 and 411465.1.peg.755 and 411465.1.peg.791 and 411465.1.peg.824 and 411465.1.peg.825 and 411465.1.peg.826 and 411465.1.peg.84 and 411465.1.peg.941 | -
rtranscription: RNA transcription | => RNA transcription | cytosol | - | 411465.1.peg.1334 and 411465.1.peg.1343 and 411465.1.peg.1371 and 411465.1.peg.1392 and 411465.1.peg.1499 and 411465.1.peg.504 and 411465.1.peg.874 and 411465.1.peg.875 and 411465.1.peg.96 | -
Boundary reactions, extracellular space, both ways: meso-2,6-Diaminoheptanedioate; 4-Aminobutanoate; acetate; (R)-Acetoin; Adenosylcobalamin; L-alanine; L-alanyl-L-aspartate; L-alanyl-L-glutamine; L-alanyl-L-glutamate; L-alanylglycine; L-alanyl-L-histidine; L-alanyl-L-leucine; L-alanyl-L-threonine; L-argininium(1+); Arsenobetaine; L-asparagine; L-aspartate(1-); Biotin; calcium(2+); Cob(I)alamin; Cob(II)alamin; Cadmium; L-cysteinylglycine; Chloride; carbon dioxide; Co2+; chromate; Cu2+; L-cysteine; ethanol; Fe2+; Fe3+; Formate; L-glutamine; L-glutamate(1-); Glycine; Glycyl-L-asparagine; Glycyl-L-aspartate; glycine betaine; Gly-Cys; Glycyl-L-glutamine; Glycyl-L-glutamate; Glycylleucine; Glycyl-L-methionine; Glycylphenylalanine; Glycylproline; Glycyl-L-tyrosine; proton; Water; Hg2+; L-histidine; Hypoxanthine; L-isoleucine; potassium; L-leucine; L-lysinium(1+); L-methionine; L-methionyl-L-alanine; magnesium; Mn2+; Sodium; Nicotinate; Nicotinamide; Ammonium; O2; Ornithine; Lead; L-phenylalanine; hydrogenphosphate; (R)-Pantothenate; L-proline; Putrescine; Riboflavin; L-serine; sulfate; Spermidine; Succinate; L-threonine; trimethylamine; L-tryptophan; L-tyrosine; uracil; Urea; Uridine; L-valine; Zinc.
Boundary reactions, cytosol, both ways: Produced biomass.

Genes: 411465.1.peg.1002, 411465.1.peg.1003, 411465.1.peg.108, 411465.1.peg.1102, 411465.1.peg.111, 411465.1.peg.1204, 411465.1.peg.1213, 411465.1.peg.1214, 411465.1.peg.1233, 411465.1.peg.1336, 411465.1.peg.1372, 411465.1.peg.1422, 411465.1.peg.424, 411465.1.peg.506, 411465.1.peg.507, 411465.1.peg.510, 411465.1.peg.511, 411465.1.peg.764, 411465.1.peg.939, 411465.1.peg.651, 411465.1.peg.1256, 411465.1.peg.1038, 411465.1.peg.106, 411465.1.peg.1077, 411465.1.peg.1106, 411465.1.peg.1107, 411465.1.peg.112, 411465.1.peg.1189, 411465.1.peg.1193, 411465.1.peg.1205, 411465.1.peg.1215, 411465.1.peg.1234, 411465.1.peg.1278, 411465.1.peg.1340, 411465.1.peg.1344, 411465.1.peg.1346, 411465.1.peg.1352, 411465.1.peg.1353, 411465.1.peg.1356, 411465.1.peg.1421, 411465.1.peg.1423, 411465.1.peg.1458, 411465.1.peg.1483, 411465.1.peg.1485, 411465.1.peg.1495, 411465.1.peg.1498, 411465.1.peg.1500, 411465.1.peg.1501, 411465.1.peg.1502, 411465.1.peg.1507, 411465.1.peg.1508, 411465.1.peg.1509, 411465.1.peg.1510, 411465.1.peg.1511, 411465.1.peg.1512, 411465.1.peg.1513, 411465.1.peg.1514, 411465.1.peg.1515, 411465.1.peg.1516, 411465.1.peg.1517, 411465.1.peg.1518, 411465.1.peg.1519, 411465.1.peg.1520, 411465.1.peg.1521, 411465.1.peg.1522, 411465.1.peg.1523, 411465.1.peg.1524, 411465.1.peg.1525, 411465.1.peg.1526, 411465.1.peg.1527, 411465.1.peg.1555, 411465.1.peg.1577, 411465.1.peg.303, 411465.1.peg.305, 411465.1.peg.331, 411465.1.peg.332, 411465.1.peg.358, 411465.1.peg.402, 411465.1.peg.420, 411465.1.peg.428, 411465.1.peg.455, 411465.1.peg.456, 411465.1.peg.505, 411465.1.peg.52, 411465.1.peg.53, 411465.1.peg.607, 411465.1.peg.619, 411465.1.peg.72, 411465.1.peg.73, 411465.1.peg.755, 411465.1.peg.791, 411465.1.peg.824, 411465.1.peg.825, 411465.1.peg.826, 411465.1.peg.84, 411465.1.peg.941, 411465.1.peg.1334, 411465.1.peg.1343, 411465.1.peg.1371, 411465.1.peg.1392, 411465.1.peg.1499, 411465.1.peg.504, 411465.1.peg.874, 411465.1.peg.875, 411465.1.peg.96